One subsystem of EMBL GEMs Propionibacterium freudenreichii subsp freudenreichii DSM 20271, a genome-scale metabolic model of Propionibacterium freudenreichii subsp freudenreichii DSM 20271: 101 reactions and 95 genes.
The model file names no subsystems; reactions are grouped by the subsystem or pathway that their identifiers have in BiGG, VMH, KEGG or MetaCyc, so a group may be only a fragment of its pathway.

1. 4-amino-4-deoxychorismate synthase, EC 2.6.1.85
   Chorismate + L-Glutamine => 4-amino-4-deoxychorismate + L-Glutamate  (cytosol)
   Genes: WP_013160148.1 and WP_080774421.1

2. 4-aminobenzoate synthase, EC 4.1.3.38
   4-amino-4-deoxychorismate => 4-Aminobenzoate + H+ + Pyruvate  (cytosol)
   Genes: WP_013161050.1 or WP_055344277.1

3. Dihydropteroate synthase, EC 2.5.1.15
   4-Aminobenzoate + 6-hydroxymethyl-dihydropterin pyrophosphate => Dihydropteroate + Diphosphate  (cytosol)
   Genes: WP_013161866.1 or WP_044635896.1

4. Dihydrofolate synthase, EC 6.3.2.17
   ATP + Dihydropteroate + L-Glutamate => ADP + 7,8-Dihydrofolate + H+ + Phosphate  (cytosol)
   Genes: WP_013160744.1

5. Dihydrofolate reductase, EC 1.5.1.3
   7,8-Dihydrofolate + H+ + NADPH <=> NADP+ + 5,6,7,8-Tetrahydrofolate  (cytosol)
   Genes: WP_013160678.1

6. 1-deoxy-D-xylulose 5-phosphate synthase, EC 2.2.1.7
   Glyceraldehyde 3-phosphate + H+ + Pyruvate => CO2 + 1-deoxy-D-xylulose 5-phosphate  (cytosol)
   Genes: WP_013161146.1

7. 1-deoxy-D-xylulose reductoisomerase, EC 1.1.1.267
   1-deoxy-D-xylulose 5-phosphate + H+ + NADPH => 2-C-methyl-D-erythritol 4-phosphate + NADP+  (cytosol)
   Genes: WP_013161339.1

8. 2-C-methyl-D-erythritol 4-phosphate cytidylyltransferase, EC 2.7.7.60
   2-C-methyl-D-erythritol 4-phosphate + CTP + H+ => 4-(cytidine 5'-diphospho)-2-C-methyl-D-erythritol + Diphosphate  (cytosol)
   Genes: WP_052809173.1

9. 4-(cytidine 5'-diphospho)-2-C-methyl-D-erythritol kinase, EC 2.7.1.148
   4-(cytidine 5'-diphospho)-2-C-methyl-D-erythritol + ATP => 2-phospho-4-(cytidine 5'-diphospho)-2-C-methyl-D-erythritol + ADP + H+  (cytosol)
   Genes: WP_013161612.1

10. 2-C-methyl-D-erythritol 2,4-cyclodiphosphate synthase, EC 4.6.1.12
   2-phospho-4-(cytidine 5'-diphospho)-2-C-methyl-D-erythritol => 2-C-methyl-D-erythritol 2,4-cyclodiphosphate + CMP  (cytosol)
   Genes: WP_044636326.1

11. 2C-methyl-D-erythritol 2,4 cyclodiphosphate dehydratase
   2-C-methyl-D-erythritol 2,4-cyclodiphosphate + NADH => 1-hydroxy-2-methyl-2-(E)-butenyl 4-diphosphate + H2O + NAD+  (cytosol)
   Genes: WP_044636224.1

12. 1-hydroxy-2-methyl-2-(E)-butenyl 4-diphosphate reductase (dmpp), EC 1.17.1.2
   H+ + 1-hydroxy-2-methyl-2-(E)-butenyl 4-diphosphate + NADH => Dimethylallyl diphosphate + H2O + NAD+  (cytosol)
   Genes: WP_013161399.1 or WP_013161565.1

13. Dimethylallyltranstransferase, EC 2.5.1.1
   Dimethylallyl diphosphate + Isopentenyl diphosphate => Geranyl diphosphate + Diphosphate  (cytosol)
   Genes: WP_013160452.1 or WP_044636781.1

14. Geranyltranstransferase, EC 2.5.1.10
   Geranyl diphosphate + Isopentenyl diphosphate => Farnesyl diphosphate + Diphosphate  (cytosol)
   Genes: WP_013160452.1 or WP_044636285.1 or WP_044636781.1

15. Octaprenyl pyrophosphate synthase, EC 2.5.1.90
   Farnesyl diphosphate + 5 Isopentenyl diphosphate => All-trans-Octaprenyl diphosphate + 5 Diphosphate  (cytosol)
   Genes: WP_013160452.1

16. 1,4-dihydroxy-2-naphthoate octaprenyltransferase
   1,4-Dihydroxy-2-naphthoate + All-trans-Octaprenyl diphosphate => 2-Demethylmenaquinone 8 + CO2 + H+ + Diphosphate  (cytosol)
   Genes: WP_013160430.1

17. S-adenosylmethione:2-demethylmenaquinone methyltransferase
   2-Demethylmenaquinone 8 + S-Adenosyl-L-methionine => S-Adenosyl-L-homocysteine + H+ + Menaquinone 8  (cytosol)
   Genes: WP_044636415.1

18. 1-hydroxy-2-methyl-2-(E)-butenyl 4-diphosphate reductase (ipdp), EC 1.17.1.2
   H+ + 1-hydroxy-2-methyl-2-(E)-butenyl 4-diphosphate + NADH => H2O + Isopentenyl diphosphate + NAD+  (cytosol)
   Genes: WP_013161399.1 or WP_013161565.1

19. Pyridoxine 5'-phosphate synthase
   1-deoxy-D-xylulose 5-phosphate + NAD+ + O-Phospho-4-hydroxy-L-threonine => CO2 + H+ + 2 H2O + NADH + Pyridoxine 5'-phosphate + Phosphate  (cytosol)
   Genes: WP_080713539.1

20. Pyridoxine 5'-phosphate oxidase, EC 1.4.3.5
   O2 + Pyridoxine 5'-phosphate => Hydrogen peroxide + Pyridoxal 5'-phosphate  (cytosol)
   Genes: WP_013160549.1

21. D-alanine transaminase
   D-Alanine + Pyridoxal 5'-phosphate => Pyridoxamine 5'-phosphate + Pyruvate  (cytosol)
   Genes: WP_044636325.1

22. Hypothetical enyme, EC 3.1.3.74
   H2O + Pyridoxamine 5'-phosphate => Phosphate + Pyridoxamine  (cytosol)
   Genes: WP_013162075.1

23. Pyridoxamine kinase, EC 2.7.1.35
   ATP + Pyridoxamine => ADP + H+ + Pyridoxamine 5'-phosphate  (cytosol)
   Genes: WP_052809119.1

24. Pyridoxamine 5'-phosphate oxidase, EC 1.4.3.5
   H2O + O2 + Pyridoxamine 5'-phosphate => Hydrogen peroxide + Ammonium + Pyridoxal 5'-phosphate  (cytosol)
   Genes: WP_013160549.1

25. Alanine transaminase
   L-Alanine + Pyridoxal 5'-phosphate => Pyridoxamine 5'-phosphate + Pyruvate  (cytosol)
   Genes: WP_044636325.1

26. Pyridoxal 5-phosphate phosphatase, EC 3.1.3.74
   H2O + Pyridoxal 5'-phosphate => Phosphate + Pyridoxal  (cytosol)
   Genes: WP_013162075.1 or WP_044636192.1 or WP_044636199.1 or WP_052809119.1

27. Pyridoxal kinase, EC 2.7.1.35
   ATP + Pyridoxal => ADP + H+ + Pyridoxal 5'-phosphate  (cytosol)
   Genes: WP_052809119.1

28. Pyridoxine 5-phosphate phosphatase, EC 3.1.3.74
   H2O + Pyridoxine 5'-phosphate => Phosphate + Pyridoxine  (cytosol)
   Genes: WP_013162075.1 or WP_052809119.1

29. Pyridoxine kinase, EC 2.7.1.35
   ATP + Pyridoxine => ADP + H+ + Pyridoxine 5'-phosphate  (cytosol)
   Genes: WP_052809119.1

30. Thiazole phosphate synthesis
   ATP + L-Cysteine + 1-deoxy-D-xylulose 5-phosphate + L-Tyrosine => 4-Methyl-5-(2-phosphoethyl)-thiazole + L-Alanine + AMP + CO2 + H+ + H2O + Diphosphate + 4-Hydroxy-benzyl alcohol  (cytosol)
   Genes: WP_044636273.1 or WP_044636274.1

31. Thiamine-phosphate diphosphorylase, EC 2.5.1.3
   2-Methyl-4-amino-5-hydroxymethylpyrimidine diphosphate + 4-Methyl-5-(2-phosphoethyl)-thiazole + H+ => Diphosphate + Thiamin monophosphate  (cytosol)
   Genes: WP_013161523.1 or WP_080774441.1

32. Thiamine-phosphate kinase, EC 2.7.4.16
   ATP + Thiamin monophosphate => ADP + Thiamine diphosphate  (cytosol)
   Genes: WP_013161208.1

33. 2-oxoglutarate decarboxylase, EC 4.1.1.71
   2-Oxoglutarate + H+ + Thiamine diphosphate => CO2 + Succinate semialdehyde-thiamin diphosphate anion  (cytosol)
   Genes: WP_013160665.1

34. 2-succinyl-6-hydroxy-2,4-cyclohexadiene 1-carboxylate synthase
   Isochorismate + Succinate semialdehyde-thiamin diphosphate anion => 2-Succinyl-6-hydroxy-2,4-cyclohexadiene-1-carboxylate + Pyruvate + Thiamine diphosphate  (cytosol)
   Genes: WP_013160665.1

35. O-succinylbenzoate-CoA synthase, EC 4.2.1.113
   2-Succinyl-6-hydroxy-2,4-cyclohexadiene-1-carboxylate => H2O + O-Succinylbenzoate  (cytosol)
   Genes: WP_013160664.1

36. O-succinylbenzoate-CoA ligase, EC 6.2.1.26
   ATP + CoA + O-Succinylbenzoate => AMP + Diphosphate + O-Succinylbenzoyl-CoA  (cytosol)
   Genes: WP_013160669.1

37. Naphthoate synthase, EC 4.1.3.36
   O-Succinylbenzoyl-CoA => CoA + 1,4-Dihydroxy-2-naphthoate  (cytosol)
   Genes: WP_013160670.1

38. Glutamyl-tRNA synthetase, EC 6.1.1.24
   ATP + L-Glutamate + TRNA (Glu) => AMP + L-Glutamyl-tRNA(Glu) + Diphosphate  (cytosol)
   Genes: WP_044636201.1 or WP_080774460.1

39. Glutamyl-tRNA reductase, EC 1.2.1.70
   L-Glutamyl-tRNA(Glu) + H+ + NADPH => L-Glutamate 1-semialdehyde + NADP+ + TRNA (Glu)  (cytosol)
   Genes: WP_044636338.1

40. Glutamate-1-semialdehyde aminotransferase, EC 5.4.3.8
   L-Glutamate 1-semialdehyde <=> 5-Amino-4-oxopentanoate  (cytosol)
   Genes: WP_013161771.1 or WP_044636331.1

41. Porphobilinogen synthase, EC 4.2.1.24
   2 5-Amino-4-oxopentanoate => H+ + 2 H2O + Porphobilinogen  (cytosol)
   Genes: WP_044636333.1

42. Hydroxymethylbilane synthase, EC 4.3.1.8
   H2O + 4 Porphobilinogen => Hydroxymethylbilane + 4 Ammonium  (cytosol)
   Genes: WP_044636337.1

43. Uroporphyrinogen-III synthase, EC 4.2.1.75
   Hydroxymethylbilane => H2O + Uroporphyrinogen III  (cytosol)
   Genes: WP_013161845.1

44. Uroporphyrinogen methyltransferase, EC 2.1.1.107
   2 S-Adenosyl-L-methionine + Uroporphyrinogen III => 2 S-Adenosyl-L-homocysteine + Dihydrosirohydrochlorin + H+  (cytosol)
   Genes: WP_013160381.1

45. Sirohydrochlorin dehydrogenase (NAD), EC 1.3.1.76
   Dihydrosirohydrochlorin + NAD+ => H+ + NADH + Sirohydrochlorin  (cytosol)
   Genes: WP_013160381.1

46. Sirohydrochlorin ferrochelatase, EC 4.99.1.4
   Fe2+ + Sirohydrochlorin => 3 H+ + Siroheme  (cytosol)
   Genes: WP_013160381.1

47. SHCHD3
   Dihydrosirohydrochlorin + NAD+ => H+ + NADH + Sirohydrochlorin 2  (cytosol)
   Genes: WP_013160381.1

48. Uroporphyrinogen decarboxylase (uroporphyrinogen III), EC 4.1.1.37
   4 H+ + Uroporphyrinogen III => 4 CO2 + Coproporphyrinogen III  (cytosol)
   Genes: WP_080774532.1

49. Coproporphyrinogen oxidase (O2 required), EC 1.3.3.3
   Coproporphyrinogen III + 2 H+ + O2 => 2 CO2 + 2 H2O + Protoporphyrinogen IX  (cytosol)
   Genes: WP_013160780.1

50. Protoporphyrinogen oxidase (aerobic), EC 1.3.3.4
   1.5 O2 + Protoporphyrinogen IX => 3 H2O + Protoporphyrin  (cytosol)
   Genes: WP_044636335.1 or WP_048769284.1

51. Ferrochelatase, EC 4.99.1.1
   Fe2+ + Protoporphyrin => 2 H+ + Protoheme  (cytosol)
   Genes: WP_044636334.1

52. O-Phospho-4-hydroxy-L-threonine:2-oxoglutarate aminotransferase, EC 2.6.1.52
   L-Glutamate + 2-Oxo-3-hydroxy-4-phosphobutanoate <=> 2-Oxoglutarate + O-Phospho-4-hydroxy-L-threonine  (cytosol)
   Genes: WP_013161679.1

53. S-adenosylmethione:2-demthylmenaquinole methyltransferase (menaquinone 8), EC 2.1.1.163
   2-Demethylmenaquinol 8 + S-Adenosyl-L-methionine => S-Adenosyl-L-homocysteine + H+ + Menaquinol 8  (cytosol)
   Genes: WP_044636398.1 or WP_044636415.1

54. 4-amino-2-methyl-5-phosphomethylpyrimidine synthetase
   5-amino-1-(5-phospho-D-ribosyl)imidazole + H2O => 4-Amino-2-methyl-5-phosphomethylpyrimidine + 2 Formate + 4 H+  (cytosol)
   Genes: WP_044636399.1

55. Phosphomethylpyrimidine kinase, EC 2.7.4.7
   4-Amino-2-methyl-5-phosphomethylpyrimidine + ATP => 2-Methyl-4-amino-5-hydroxymethylpyrimidine diphosphate + ADP  (cytosol)
   Genes: WP_013160719.1 or WP_044636594.1

56. 2-Methyl-4-amino-5-hydroxymethylpyrimidine diphosphatase
   2-Methyl-4-amino-5-hydroxymethylpyrimidine diphosphate + H2O => 4-Amino-2-methyl-5-phosphomethylpyrimidine + H+ + Phosphate  (cytosol)
   Genes: WP_044636199.1

57. 4-amino-2-methyl-5-phosphomethylpyrimidine synthetase
   5-amino-1-(5-phospho-D-ribosyl)imidazole + H2O + NAD+ => 4-Amino-2-methyl-5-phosphomethylpyrimidine + 2 Formate + 3 H+ + NADH  (cytosol)
   Genes: WP_044636399.1

58. L-aspartate oxidase, EC 1.5.99
   L-Aspartate + Fumarate => H+ + Iminoaspartate + Succinate  (cytosol)
   Genes: WP_036940756.1

59. Quinolinate synthase, EC 2.5.1.72
   Dihydroxyacetone phosphate + Iminoaspartate => 2 H2O + Phosphate + Quinolinate  (cytosol)
   Genes: WP_013160830.1

60. Nicotinate-nucleotide diphosphorylase (carboxylating), EC 2.4.2.19
   2 H+ + 5-Phospho-alpha-D-ribose 1-diphosphate + Quinolinate => CO2 + Nicotinate D-ribonucleotide + Diphosphate  (cytosol)
   Genes: WP_013160828.1

61. Biotin synthase, EC 2.8.1.6
   Dethiobiotin + 2 Sulfur <=> Biotin + Hydrogen sulfide  (cytosol)
   Genes: WP_044636176.1

62. Cobinamide adenyltransferase, EC 2.5.1.17
   ATP + Cobinamide + H+ <=> Adenosyl cobinamide + Inorganic triphosphate  (cytosol)
   Genes: WP_013161115.1

63. Cob(I)alamin adenosyltransferase, EC 2.5.1.17
   ATP + Cob(I)alamin + H+ <=> Adenosylcobalamin + Inorganic triphosphate  (cytosol)
   Genes: WP_013161115.1

64. Cobinamide adenyltransferase
   ATP + Cobinamide + H2O => Adenosyl cobinamide + Phosphate + Diphosphate  (cytosol)

65. Cob(I)alamin adenosyltransferase, EC 2.5.1.17
   ATP + Cob(I)alamin + H2O => Adenosylcobalamin + Phosphate + Diphosphate  (cytosol)

66. 3,4-Dihydroxy-2-butanone-4-phosphate synthase, EC 4.1.99.12
   D-Ribulose 5-phosphate => 3,4-dihydroxy-2-butanone 4-phosphate + Formate + H+  (cytosol)

67. Riboflavin synthase, EC 2.5.1.78
   4-(1-D-Ribitylamino)-5-aminouracil + 3,4-dihydroxy-2-butanone 4-phosphate => 6,7-Dimethyl-8-(1-D-ribityl)lumazine + 2 H2O + Phosphate  (cytosol)
   Genes: WP_013161982.1 and WP_036943453.1

68. Riboflavin synthase, EC 2.5.1.9
   2 6,7-Dimethyl-8-(1-D-ribityl)lumazine => 4-(1-D-Ribitylamino)-5-aminouracil + Riboflavin  (cytosol)
   Genes: WP_013161982.1 and WP_036943453.1

69. Riboflavin kinase, EC 2.7.1.26
   ATP + Riboflavin => ADP + FMN + H+  (cytosol)
   Genes: WP_013161326.1 or WP_080516088.1

70. FMN adenylyltransferase, EC 2.7.7.2
   ATP + FMN + H+ => FAD + Diphosphate  (cytosol)
   Genes: WP_013161326.1

71. FMN reductase, EC 1.5.1.42
   FMN + H+ + NADH => Reduced FMN + NAD+  (cytosol)
   Genes: WP_013160015.1 or WP_044636015.1

72. FMN reductase, EC 1.5.1.39
   FMN + H+ + NADPH => Reduced FMN + NADP+  (cytosol)
   Genes: WP_044636015.1

73. Erythrose 4-phosphate dehydrogenase, EC 1.2.1.72
   D-Erythrose 4-phosphate + H2O + NAD+ <=> 4-Phospho-D-erythronate + 2 H+ + NADH  (cytosol)
   Genes: WP_013161380.1

74. Erythronate 4-phosphate (4per) dehydrogenase, EC 1.1.1.290
   4-Phospho-D-erythronate + NAD+ <=> H+ + NADH + 2-Oxo-3-hydroxy-4-phosphobutanoate  (cytosol)

75. FAD reductase, EC 1.5.1.45
   FAD + H+ + NADH => FADH2 + NAD+  (cytosol)
   Genes: WP_080774442.1

76. GDP diphosphokinase, EC 2.7.6.5
   ATP + GDP => AMP + H+ + Guanosine 3',5'-bis(diphosphate)  (cytosol)

77. Guanosine-3',5'-bis(diphosphate) 3'-diphosphatase, EC 3.1.7.2
   H2O + Guanosine 3',5'-bis(diphosphate) => GDP + Diphosphate  (cytosol)
   Genes: WP_013161600.1

78. Glutathione oxidoreductase, EC 1.8.1.7
   Oxidized glutathione + H+ + NADPH <=> 2 Reduced glutathione + NADP+  (cytosol)
   Genes: WP_013161843.1

79. GTP cyclohydrolase I, EC 3.5.4.16
   GTP + H2O => 2-Amino-4-hydroxy-6-(erythro-1,2,3-trihydroxypropyl)dihydropteridine triphosphate + Formate + H+  (cytosol)
   Genes: WP_080516143.1

80. Dihydroneopterin triphosphate pyrophosphatase, EC 3.6.1.67
   2-Amino-4-hydroxy-6-(erythro-1,2,3-trihydroxypropyl)dihydropteridine triphosphate + H2O => Dihydroneopterin monophosphate + H+ + Diphosphate  (cytosol)
   Genes: WP_013160631.1 or WP_013160883.1 or WP_013161692.1 or WP_044635918.1 or WP_044635990.1

81. Dihydroneopterin monophosphate dephosphorylase, EC 3.6.1.-
   Dihydroneopterin monophosphate + H2O => Dihydroneopterin + Phosphate  (cytosol)
   Genes: WP_013160883.1 or WP_044635990.1 or WP_044636846.1

82. Dihydroneopterin aldolase reversible, EC 4.1.2.25
   Dihydroneopterin <=> 6-hydroxymethyl dihydropterin + Glycolaldehyde  (cytosol)
   Genes: WP_080713611.1

83. 6-hydroxymethyl-dihydropterin pyrophosphokinase, EC 2.7.6.3
   6-hydroxymethyl dihydropterin + ATP => 6-hydroxymethyl-dihydropterin pyrophosphate + AMP + H+  (cytosol)
   Genes: WP_044636384.1

84. GTP cyclohydrolase II (25drapp), EC 3.5.4.25
   GTP + 3 H2O => 2,5-Diamino-6-(ribosylamino)-4-(3H)-pyrimidinone 5'-phosphate + Formate + 2 H+ + Diphosphate  (cytosol)

85. Diaminohydroxyphosphoribosylaminopryrimidine deaminase (25drapp), EC 3.5.4.26
   2,5-Diamino-6-(ribosylamino)-4-(3H)-pyrimidinone 5'-phosphate + H+ + H2O => 5-Amino-6-(5'-phosphoribosylamino)uracil + Ammonium  (cytosol)
   Genes: WP_052809189.1

86. 5-amino-6-(5-phosphoribosylamino)uracil reductase, EC 1.1.1.193
   5-Amino-6-(5'-phosphoribosylamino)uracil + H+ + NADPH => 5-Amino-6-(5'-phosphoribitylamino)uracil + NADP+  (cytosol)

87. Pyrimidine phosphatase, EC 3.1.3.-
   5-Amino-6-(5'-phosphoribitylamino)uracil + H2O => 4-(1-D-Ribitylamino)-5-aminouracil + Phosphate  (cytosol)

88. GTP diphosphokinase, EC 2.7.6.5
   ATP + GTP => AMP + Guanosine 3'-diphosphate 5'-triphosphate + H+  (cytosol)
   Genes: WP_013160701.1 or WP_013161061.1

89. Guanosine 3'-diphosphate 5'-triphosphate 3'-diphosphatase, EC 3.1.7.2
   Guanosine 3'-diphosphate 5'-triphosphate + H2O => GTP + Diphosphate  (cytosol)
   Genes: WP_013161600.1

90. Hydroxyethylthiazole kinase, EC 2.7.1.50
   4-Methyl-5-(2-hydroxyethyl)-thiazole + ATP => 4-Methyl-5-(2-phosphoethyl)-thiazole + ADP + H+  (cytosol)
   Genes: WP_080774441.1 or WP_080774442.1

91. Hydroxymethylpyrimidine kinase (ATP), EC 2.7.1.49
   4-Amino-5-hydroxymethyl-2-methylpyrimidine + ATP => 4-Amino-2-methyl-5-phosphomethylpyrimidine + ADP + H+  (cytosol)
   Genes: WP_013160719.1 or WP_044636594.1 or WP_052809119.1

92. Isochorismate synthase, EC 5.4.4.2
   Chorismate <=> Isochorismate  (cytosol)
   Genes: WP_080774458.1 or WP_080774469.1

93. NAD diphosphatase, EC 3.6.1.9
   H2O + NAD+ => AMP + 2 H+ + NMN  (cytosol)
   Genes: WP_044636079.1 or WP_048769223.1

94. NMN nucleosidase, EC 3.2.2.14
   H2O + NMN => H+ + Nicotinamide + Alpha-D-Ribose 5-phosphate  (cytosol)

95. Nicotinamidase, EC 3.5.1.19
   H2O + Nicotinamide => Nicotinate + Ammonium  (cytosol)
   Genes: WP_013161673.1 or WP_013162128.1

96. Nicotinic acid mononucleotide pyrophosphorylase, EC 6.3.4.21
   ATP + H2O + Nicotinate + 5-Phospho-alpha-D-ribose 1-diphosphate => ADP + Nicotinate D-ribonucleotide + Phosphate + Diphosphate  (cytosol)
   Genes: WP_013160671.1

97. NAD kinase, EC 2.7.1.23
   ATP + NAD+ => ADP + H+ + NADP+  (cytosol)
   Genes: WP_044636759.1

98. Pantothenate kinase, EC 2.7.1.33
   ATP + (R)-Pantothenate => D-4'-Phosphopantothenate + ADP + H+  (cytosol)
   Genes: WP_013160546.1

99. Phosphopantothenoylcysteine decarboxylase, EC 4.1.1.36
   N-((R)-4-Phosphopantothenoyl)-L-cysteine + H+ => CO2 + Pantetheine 4'-phosphate  (cytosol)
   Genes: WP_080516175.1

100. Pantetheine-phosphate adenylyltransferase, EC 2.7.7.3
   ATP + H+ + Pantetheine 4'-phosphate => Dephospho-CoA + Diphosphate  (cytosol)
   Genes: WP_036939264.1

101. Dephospho-CoA kinase, EC 2.7.1.24
   ATP + Dephospho-CoA => ADP + CoA + H+  (cytosol)
   Genes: WP_044636237.1

Genes: WP_044636199.1, WP_013161050.1, WP_055344277.1, WP_013160148.1, WP_080774421.1, WP_044636325.1, WP_044636398.1, WP_044636415.1, WP_044636399.1, WP_036940756.1, WP_044636176.1, WP_013161115.1, WP_013161612.1, WP_013160780.1, WP_013160678.1, WP_013160744.1, WP_013160430.1, WP_080713611.1, WP_052809189.1, WP_013161866.1, WP_044635896.1, WP_013160452.1, WP_044636781.1, WP_013161399.1, WP_013161565.1, WP_013160883.1, WP_044635990.1, WP_044636846.1, WP_013160631.1, WP_013161692.1, WP_044635918.1, WP_044636237.1, WP_013161339.1, WP_013161146.1, WP_013161380.1, WP_080774442.1, WP_044636334.1, WP_013161326.1, WP_013160015.1, WP_044636015.1, WP_013161771.1, WP_044636331.1, WP_013161600.1, WP_044636338.1, WP_044636201.1, WP_080774460.1, WP_044636285.1, WP_013161843.1, WP_080516143.1, WP_013160701.1, WP_013161061.1, WP_080774441.1, WP_044636337.1, WP_013160719.1, WP_044636594.1, WP_052809119.1, WP_044636384.1, WP_013162075.1, WP_080774458.1, WP_080774469.1, WP_044636224.1, WP_044636326.1, WP_052809173.1, WP_044636079.1, WP_048769223.1, WP_044636759.1, WP_013160671.1, WP_013161673.1, WP_013162128.1, WP_013160828.1, WP_013160670.1, WP_013161679.1, WP_013160665.1, WP_013160549.1, WP_080713539.1, WP_013160546.1, WP_044636333.1, WP_080516175.1, WP_044636335.1, WP_048769284.1, WP_036939264.1, WP_044636192.1, WP_013160830.1, WP_080516088.1, WP_013161982.1, WP_036943453.1, WP_013160381.1, WP_013160669.1, WP_013160664.1, WP_044636273.1, WP_044636274.1, WP_013161208.1, WP_013161523.1, WP_013161845.1, WP_080774532.1

Subsystem: Cofactor and Prosthetic Group Biosynthesis